# Methane metabolism - Staphylococcus aureus subsp. aureus T0131 (MRSA)
KEGG pathway sut00680
Organism: Staphylococcus aureus subsp. aureus T0131 (MRSA) (Prokaryotes > Bacteria > Bacilli > Staphylococcus)
Projected from a reference pathway through KEGG orthologs, so not all of it need apply to this organism.
Class: Metabolism > Energy metabolism

Formaldehyde assimilation, ribulose monophosphate pathway (module M00345, complete in this genome)
1) D-Ribulose 5-phosphate + Formaldehyde <=> D-arabino-Hex-3-ulose 6-phosphate (R05338, EC 4.1.2.43). Catalysed by 3-hexulose-6-phosphate synthase: SAT0131_00631.
2) D-arabino-Hex-3-ulose 6-phosphate <=> D-Fructose 6-phosphate (R05339, EC 5.3.1.27). Catalysed by 6-phospho-3-hexuloisomerase: SAT0131_00632.
3) D-Fructose 6-phosphate => D-Fructose 1,6-bisphosphate. ATP + D-Fructose 6-phosphate <=> ADP + D-Fructose 1,6-bisphosphate (R00756, EC 2.7.1.11). Catalysed by 6-phosphofructokinase 1: SAT0131_01802.
4) D-Fructose 1,6-bisphosphate <=> D-Glyceraldehyde 3-phosphate. D-Fructose 1,6-bisphosphate <=> Glycerone phosphate + D-Glyceraldehyde 3-phosphate (R01068, EC 4.1.2.13). Catalysed by fructose-bisphosphate aldolase, class I: SAT0131_02838; fructose-bisphosphate aldolase, class II: SAT0131_02288.

Further reactions
  Glycine => L-Serine. 5,10-Methylenetetrahydrofolate + Glycine + H2O <=> Tetrahydrofolate + L-Serine (R00945, EC 2.1.2.1). Catalysed by glycine hydroxymethyltransferase: SAT0131_02275.
  2-Phospho-D-glycerate <=> Phosphoenolpyruvate. 2-Phospho-D-glycerate <=> Phosphoenolpyruvate + H2O (R00658, EC 4.2.1.11). Catalysed by enolase 1/2/3: SAT0131_00849.
  Acetate <=> Acetyl phosphate. ATP + Acetate <=> ADP + Acetyl phosphate (R00315, EC 2.7.2.1). Catalysed by acetate kinase: SAT0131_01814.
  Acetyl phosphate <=> Acetyl-CoA. Acetyl-CoA + Orthophosphate <=> CoA + Acetyl phosphate (R00230, EC 2.3.1.8). Catalysed by phosphate acetyltransferase: SAT0131_00650.
  Acetate <=> Acetyl-CoA. ATP + Acetate + CoA <=> AMP + Diphosphate + Acetyl-CoA (R00235, EC 6.2.1.1). Catalysed by acetyl-CoA synthetase: SAT0131_01837, SAT0131_02842.
  D-Fructose 1,6-bisphosphate => D-Fructose 6-phosphate. D-Fructose 1,6-bisphosphate + H2O <=> D-Fructose 6-phosphate + Orthophosphate (R00762, EC 3.1.3.11). Catalysed by fructose-1,6-bisphosphatase III: SAT0131_02718.
  3-Phospho-D-glycerate => 3-Phosphonooxypyruvate. 3-Phospho-D-glycerate + NAD+ <=> 3-Phosphonooxypyruvate + NADH + H+ (R01513, EC 1.1.1.95). Catalysed by D-3-phosphoglycerate dehydrogenase / 2-oxoglutarate reductase: SAT0131_01827.
  L-Serine => 5,10-Methylenetetrahydromethanopterin. L-Serine + 5,6,7,8-Tetrahydromethanopterin <=> 5,10-Methylenetetrahydromethanopterin + Glycine + H2O (R09099, EC 2.1.2.1). Catalysed by glycine hydroxymethyltransferase: SAT0131_02275.
  2-Phospho-D-glycerate <=> 3-Phospho-D-glycerate (R01518, EC 5.4.2.11, 5.4.2.12). Catalysed by 2,3-bisphosphoglycerate-dependent phosphoglycerate mutase: SAT0131_00408, SAT0131_02608; 2,3-bisphosphoglycerate-independent phosphoglycerate mutase: SAT0131_00848.
  Formate => CO2. Formate + NAD+ <=> H+ + CO2 + NADH (R00519, EC 1.17.1.9). Catalysed by formate dehydrogenase: SAT0131_00168; formate dehydrogenase major subunit: SAT0131_02488.

Modules complete in this genome
  Formaldehyde assimilation, ribulose monophosphate pathway (M00345)
